Plant polysaccharide degradation in Facklamia hominis CCUG 36813
Subsystem of AGORA2 Facklamia hominis CCUG 36813, a genome-scale metabolic model of Facklamia hominis CCUG 36813, version 2.01. It holds 3 reactions and 1 gene.

1. a-galactosidase (melibiose), EC 3.2.1.22
   H2O + Melibiose → D-Galactose + D-glucose  (cytosol)
   Genes: HMPREF9706_RS07110

2. a-galactosidase (stachyose), EC 3.2.1.22
   H2O + Stachyose ⇌ D-Galactose + Raffinose  (cytosol)
   Genes: HMPREF9706_RS07110

3. Raffinose galactohydrolase, EC 3.2.1.22
   H2O + Raffinose → D-Galactose + Sucrose  (cytosol)
   Genes: HMPREF9706_RS07110